A KEGG organism pathway
Organism: Tsuneonella dongtanensis (Prokaryotes > Bacteria > Alphaproteobacteria > Tsuneonella) (part 7 of 7)
Derived from the reference map by orthology, which does not show that the pathway is active here.

Further reactions
* N1-[(S)-3-amino-3-carboxypropyl]agmatine <=> N1-(3-Aminopropyl)agmatine. N1-[(S)-3-amino-3-carboxypropyl]agmatine <=> N1-(3-Aminopropyl)agmatine + CO2 (R13284, EC 4.1.1.127). Catalysed by carboxyaminopropylagmatine decarboxylase: nspC (A6F68_01864).
* 5-Hydroxy-L-tryptophan <=> 5-Hydroxy-N-formylkynurenine. 5-Hydroxy-L-tryptophan + Oxygen <=> 5-Hydroxy-N-formylkynurenine (R02702, EC 1.13.11.52). Catalysed by indoleamine 2,3-dioxygenase: A6F68_02366.
* 5-Hydroxy-N-formylkynurenine <=> 5-Hydroxykynurenine. 5-Hydroxy-N-formylkynurenine + H2O <=> 5-Hydroxykynurenine + Formate (R04911, EC 3.5.1.9). Catalysed by arylformamidase: A6F68_01546.
* 3,4-Dihydroxymandelaldehyde <=> 3,4-Dihydroxyphenylethyleneglycol. 3,4-Dihydroxyphenylethyleneglycol + NAD+ <=> 3,4-Dihydroxymandelaldehyde + NADH + H+ (R04880, EC 1.1.1.1). Catalysed by S-(hydroxymethyl)glutathione dehydrogenase / alcohol dehydrogenase: flhA, adhD.
* L-Glutamate 5-semialdehyde <=> L-Glutamate. L-Glutamate 5-semialdehyde + NAD+ + H2O <=> L-Glutamate + NADH + H+ (R00245, EC 1.2.1.88). Catalysed by RHH-type transcriptional regulator, proline utilization regulon repressor / proline dehydrogenase / delta 1-pyrroline-5-carboxylate dehydrogenase: putA.
* 3'-Phosphoadenylyl sulfate <=> Adenylyl sulfate. 3'-Phosphoadenylyl sulfate + H2O <=> Adenylyl sulfate + Orthophosphate (R00508, EC 3.1.3.7). Catalysed by 3'(2'), 5'-bisphosphate nucleotidase: cysQ (A6F68_02517).
* Parapyruvate <=> Pyruvate. Parapyruvate <=> 2 Pyruvate (R00008, EC 4.1.3.17). Catalysed by 4-hydroxy-4-methyl-2-oxoglutarate aldolase: proA_3 (A6F68_01084).
* D-Galactose <=> D-Galactono-1,4-lactone. D-Galactose + NAD+ <=> D-Galactono-1,4-lactone + NADH + H+ (R01094, EC 1.1.1.48). Catalysed by D-galactose 1-dehydrogenase: araA (A6F68_00759).
* D-Galactose <=> D-Galactono-1,4-lactone. D-Galactose + NADP+ <=> D-Galactono-1,4-lactone + NADPH + H+ (R01097, EC 1.1.1.48). Catalysed by D-galactose 1-dehydrogenase: araA.
* Raffinose <=> Sucrose. Raffinose + H2O <=> D-Galactose + Sucrose (R01103, EC 3.2.1.22). Catalysed by alpha-galactosidase: agaA_1 (A6F68_00806), agaA_2 (A6F68_00827), rafA (A6F68_01126).
* Melibiose <=> D-Glucose. Melibiose + H2O <=> D-Galactose + D-Glucose (R01101, EC 3.2.1.22). Catalysed by alpha-galactosidase: agaA_1, agaA_2, rafA.
* D-Gal alpha 1->6D-Gal alpha 1->6D-Glucose <=> D-Galactose. D-Gal alpha 1->6D-Gal alpha 1->6D-Glucose + H2O <=> D-Galactose + Melibiose (R05549, EC 3.2.1.22). Catalysed by alpha-galactosidase: agaA_1, agaA_2, rafA.
* Raffinose <=> Stachyose. Stachyose + H2O <=> Raffinose + D-Galactose (R03634, EC 3.2.1.22). Catalysed by alpha-galactosidase: agaA_1, agaA_2, rafA.
* sn-Glycerol 3-phosphate <=> Glycerone phosphate. sn-Glycerol 3-phosphate + NAD+ <=> Glycerone phosphate + NADH + H+ (R00842, EC 1.1.1.94). Catalysed by glycerol-3-phosphate dehydrogenase (NAD(P)+): gpsA (A6F68_02484).
* sn-Glycerol 3-phosphate <=> Glycerone phosphate. sn-Glycerol 3-phosphate + NADP+ <=> Glycerone phosphate + NADPH + H+ (R00844, EC 1.1.1.94). Catalysed by glycerol-3-phosphate dehydrogenase (NAD(P)+): gpsA.
* sn-Glycerol 3-phosphate <=> Glycerol. ATP + Glycerol <=> ADP + sn-Glycerol 3-phosphate (R00847, EC 2.7.1.30). Catalysed by glycerol kinase: glpK (A6F68_00968).
* sn-Glycerol 3-phosphate <=> Glycerone phosphate. sn-Glycerol 3-phosphate + FAD <=> Glycerone phosphate + FADH2 (R00848, EC 1.1.5.3). Catalysed by glycerol-3-phosphate dehydrogenase: glpD (A6F68_00069).
* sn-Glycerol 3-phosphate <=> 1-Acyl-sn-glycerol 3-phosphate. Acyl phosphate + sn-Glycerol 3-phosphate <=> 1-Acyl-sn-glycerol 3-phosphate + Orthophosphate (R12241, EC 2.3.1.275). Catalysed by acyl phosphate:glycerol-3-phosphate acyltransferase: plsY (A6F68_01873).
* 1,2-Diacyl-sn-glycerol <=> Phosphatidate. ATP + 1,2-Diacyl-sn-glycerol <=> ADP + Phosphatidate (R02240, EC 2.7.1.107). Catalysed by diacylglycerol kinase (ATP): dgkA (A6F68_01479); diacylglycerol kinase (ATP): dagK (A6F68_02863).
* Lactosylceramide <=> Globotriaosylceramide. H2O + Globotriaosylceramide <=> D-Galactose + Lactosylceramide (R05961, EC 3.2.1.22). Catalysed by alpha-galactosidase: agaA_1, agaA_2, rafA.
* CDP-diacylglycerol <=> Phosphatidylglycerophosphate. CDP-diacylglycerol + sn-Glycerol 3-phosphate <=> CMP + Phosphatidylglycerophosphate (R01801, EC 2.7.8.5). Catalysed by CDP-diacylglycerol---glycerol-3-phosphate 3-phosphatidyltransferase: pgsA (A6F68_02537).
* Cardiolipin <=> Phosphatidylglycerol. 2 Phosphatidylglycerol <=> Cardiolipin + Glycerol (R07390, EC 2.7.8.-). Catalysed by cardiolipin synthase A/B: clsA (A6F68_00038).
* D-Glucose 6-phosphate <=> D-Glucose. ATP + D-Glucose <=> ADP + D-Glucose 6-phosphate (R00299, EC 2.7.1.2). Catalysed by glucokinase: glk.
* D-Glucose 6-phosphate <=> D-Fructose 6-phosphate (R00771, EC 5.3.1.9). Catalysed by glucose-6-phosphate isomerase: pgi.
* Lactosylceramide <=> Lactosylceramide sulfate. Lactosylceramide sulfate + H2O <=> Lactosylceramide + Sulfate (R12961, EC 3.1.6.8). Catalysed by arylsulfatase A: atsA_1.
* Glutathione <=> Cys-Gly. Glutathione + H2O <=> Cys-Gly + L-Glutamate (R00494, EC 3.4.19.13). Catalysed by gamma-glutamyltranspeptidase / glutathione hydrolase: ggt_1 (A6F68_00519), ggt_2 (A6F68_02899).
* Cys-Gly <=> Glycine + L-Cysteine. Cys-Gly + H2O <=> L-Cysteine + Glycine (R00899, EC 3.4.11.1, 3.4.11.2). Catalysed by leucyl aminopeptidase: pepB (A6F68_01480), pepA_1 (A6F68_01769), pepA_2 (A6F68_02844); aminopeptidase N: pepN (A6F68_00615).
* Glutathione <=> (5-L-Glutamyl)-L-amino acid. Glutathione + L-Amino acid <=> Cys-Gly + (5-L-Glutamyl)-L-amino acid (R01262, EC 2.3.2.2). Catalysed by gamma-glutamyltranspeptidase / glutathione hydrolase: ggt_1, ggt_2.
* Glutathione <=> R-S-Glutathione. RX + Glutathione <=> Halide + R-S-Glutathione (R03522, EC 2.5.1.18). Catalysed by glutathione S-transferase: yfcF (A6F68_00013), A6F68_00162, dcmA (A6F68_00196), yibF (A6F68_01450), A6F68_01797.
* R-S-Glutathione <=> R-S-Cysteinylglycine. R-S-Glutathione + H2O <=> R-S-Cysteinylglycine + L-Glutamate (R03916, EC 2.3.2.2). Catalysed by gamma-glutamyltranspeptidase / glutathione hydrolase: ggt_1, ggt_2.
* R-S-Cysteinylglycine <=> S-Substituted L-cysteine. R-S-Cysteinylglycine + H2O <=> S-Substituted L-cysteine + Glycine (R04951, EC 3.4.11.1, 3.4.11.2). Catalysed by leucyl aminopeptidase: pepB, pepA_1, pepA_2; aminopeptidase N: pepN.
* Glutathione disulfide <=> Glutathione. 2 Glutathione + NADP+ <=> Glutathione disulfide + NADPH + H+ (R00115, EC 1.8.1.7). Catalysed by glutathione reductase (NADPH): garB (A6F68_01883).
* Glutathione disulfide <=> Glutathione. Hydrogen peroxide + 2 Glutathione <=> Glutathione disulfide + 2 H2O (R00274, EC 1.11.1.9). Catalysed by glutathione peroxidase: gpx1 (A6F68_01973).
* Glutathione disulfide <=> Glutathione. 2 Glutathione + ROOH <=> Glutathione disulfide + H2O + ROH (R12578, EC 1.11.1.27). Catalysed by glutaredoxin/glutathione-dependent peroxiredoxin: A6F68_01912.
* Nitroalkane <=> Nitrite. Ethylnitronate + Oxygen + Reduced FMN <=> Acetaldehyde + Nitrite + FMN + H2O (R00025, EC 1.13.12.16). Catalysed by nitronate monooxygenase: A6F68_01728, A6F68_02091.
* Peptide <=> L-Proline. Peptide + H2O <=> L-Proline + Peptide (R00135, EC 3.4.11.5). Catalysed by proline iminopeptidase: pip (A6F68_02208).
* 4-Carboxy-4-hydroxy-2-oxoadipate <=> Oxaloacetate. 4-Carboxy-4-hydroxy-2-oxoadipate <=> Oxaloacetate + Pyruvate (R00350, EC 4.1.3.17). Catalysed by 4-hydroxy-4-methyl-2-oxoglutarate aldolase: proA_3.
* 4-Hydroxy-2-oxoglutarate <=> Glyoxylate. 4-Hydroxy-2-oxoglutarate <=> Pyruvate + Glyoxylate (R00470, EC 4.1.3.42). Catalysed by 2-dehydro-3-deoxyphosphogluconate aldolase / (4S)-4-hydroxy-2-oxoglutarate aldolase: eda.
* L-Asparagine <=> L-Aspartate. L-Asparagine + H2O <=> L-Aspartate + Ammonia (R00485, EC 3.5.1.1). Catalysed by L-asparaginase: ansA (A6F68_01560); L-asparaginase / beta-aspartyl-peptidase: iaaA (A6F68_01177).
* L-Asparagine <=> L-Aspartate. ATP + L-Aspartate + L-Glutamine + H2O <=> AMP + Diphosphate + L-Asparagine + L-Glutamate (R00578, EC 6.3.5.4). Catalysed by asparagine synthase (glutamine-hydrolysing): A6F68_00886, asnB (A6F68_02273).
* ITP <=> IMP. ITP + H2O <=> IMP + Diphosphate (R00720, EC 3.6.1.66). Catalysed by XTP/dITP diphosphohydrolase: A6F68_02372; nucleoside triphosphate diphosphatase: mazG.
* ITP <=> IDP. ATP + IDP <=> ADP + ITP (R00722, EC 2.7.4.6). Catalysed by nucleoside-diphosphate kinase: ndk.
* Ethanol <=> Acetaldehyde. Ethanol + NADP+ <=> Acetaldehyde + NADPH + H+ (R00746, EC 1.1.1.2). Catalysed by alcohol dehydrogenase (NADP+): adhC2 (A6F68_01409).
* Ethanol <=> Acetaldehyde. Ethanol + NAD+ <=> Acetaldehyde + NADH + H+ (R00754, EC 1.1.1.1). Catalysed by S-(hydroxymethyl)glutathione dehydrogenase / alcohol dehydrogenase: flhA, adhD.
* Dolichyl phosphate D-mannose <=> GDP-mannose + Dolichyl phosphate. GDP-mannose + Dolichyl phosphate <=> GDP + Dolichyl phosphate D-mannose (R01009, EC 2.4.1.83). Catalysed by dolichol-phosphate mannosyltransferase: A6F68_01255.
* ADP-ribose <=> D-Ribose 5-phosphate. ADP-ribose + H2O <=> AMP + D-Ribose 5-phosphate (R01054, EC 3.6.1.13, 3.6.1.-). Catalysed by ADP-ribose diphosphatase: nudF (A6F68_01752).
* Acyl-[acyl-carrier protein] <=> trans-2,3-Dehydroacyl-[acyl-carrier protein]. Acyl-[acyl-carrier protein] + NADP+ <=> trans-2,3-Dehydroacyl-[acyl-carrier protein] + NADPH + H+ (R01404, EC 1.3.1.10). Catalysed by enoyl-[acyl-carrier protein] reductase I: fabI.
* 1,4-beta-D-Xylan <=> D-Xylose. D-Xylose + 1,4-beta-D-Xylan <=> 1,4-beta-D-Xylan + H2O (R01433, EC 3.2.1.37). Catalysed by xylan 1,4-beta-xylosidase: xynB (A6F68_00816).
* D-Xylose <=> D-Xylonolactone. D-Xylose + NAD+ <=> D-Xylonolactone + NADH + H+ (R01429, EC 1.1.1.175). Catalysed by D-xylose 1-dehydrogenase: pldh-t_1 (A6F68_00115), fabG3 (A6F68_00836).
* D-Xylonolactone <=> D-Xylonate. D-Xylonolactone + H2O <=> D-Xylonate (R02427, EC 3.1.1.110). Catalysed by xylono-1,5-lactonase: araB_1 (A6F68_00103).
* D-Xylonate <=> 2-Dehydro-3-deoxy-D-xylonate. D-Xylonate <=> 2-Dehydro-3-deoxy-D-xylonate + H2O (R02429, EC 4.2.1.82). Catalysed by xylonate dehydratase: araC_1 (A6F68_00108).
* Cob(I)alamin <=> Cobamide coenzyme. ATP + Cob(I)alamin <=> Triphosphate + Cobamide coenzyme (R01492, EC 2.5.1.17). Catalysed by cob(I)alamin adenosyltransferase: A6F68_00225.
* Deoxycytidine <=> dCMP. dCMP + H2O <=> Deoxycytidine + Orthophosphate (R01664, EC 3.1.3.5). Catalysed by 5'-nucleotidase: yhcR; 5'/3'-nucleotidase: surE.
* Pyridoxal <=> Pyridoxamine. Pyridoxamine + H2O + Oxygen <=> Pyridoxal + Ammonia + Hydrogen peroxide (R01710, EC 1.4.3.5). Catalysed by pyridoxamine 5'-phosphate oxidase: pdxH.
* Pyridoxal <=> Pyridoxine. Pyridoxine + Oxygen <=> Pyridoxal + Hydrogen peroxide (R01711, EC 1.4.3.5). Catalysed by pyridoxamine 5'-phosphate oxidase: pdxH.
* (R)-S-Lactoylglutathione <=> (R)-Lactate. (R)-S-Lactoylglutathione + H2O <=> Glutathione + (R)-Lactate (R01736, EC 3.1.2.6). Catalysed by hydroxyacylglutathione hydrolase: A6F68_01813, gloB_2 (A6F68_02403).
* O-Acetyl-L-homoserine <=> L-Homoserine. Acetyl-CoA + L-Homoserine <=> CoA + O-Acetyl-L-homoserine (R01776, EC 2.3.1.31). Catalysed by homoserine O-acetyltransferase/O-succinyltransferase: metX.
* Nicotinamide-beta-riboside <=> Nicotinamide D-ribonucleotide. Nicotinamide D-ribonucleotide + H2O <=> Nicotinamide-beta-riboside + Orthophosphate (R02323, EC 3.1.3.5). Catalysed by 5'-nucleotidase: yhcR; 5'/3'-nucleotidase: surE.
* Nicotinamide D-ribonucleotide <=> NAD+. NAD+ + H2O <=> AMP + Nicotinamide D-ribonucleotide (R00103, EC 3.6.1.22, 3.6.1.9). Catalysed by NAD+ diphosphatase: nudC; nucleoside triphosphate diphosphatase: mazG.
* Nicotinamide D-ribonucleotide <=> NAD+. ATP + Nicotinamide D-ribonucleotide <=> Diphosphate + NAD+ (R00137, EC 2.7.7.18). Catalysed by nicotinate-nucleotide adenylyltransferase: nadD.
* Nicotinamide D-ribonucleotide <=> Nicotinate D-ribonucleotide. Nicotinamide D-ribonucleotide + H2O <=> Nicotinate D-ribonucleotide + Ammonia (R02322, EC 3.5.1.42). Catalysed by nicotinamide-nucleotide amidase: pncC (A6F68_02169).
* Deoxycytidine <=> Deoxyuridine. Deoxycytidine + H2O <=> Deoxyuridine + Ammonia (R02485, EC 3.5.4.5). Catalysed by cytidine deaminase: cdd.
* Deoxyuridine <=> dUMP. ATP + Deoxyuridine <=> ADP + dUMP (R02099, EC 2.7.1.21). Catalysed by thymidine kinase: tdk.
* Deoxyuridine <=> dUMP. dUMP + H2O <=> Deoxyuridine + Orthophosphate (R02102, EC 3.1.3.5). Catalysed by 5'-nucleotidase: yhcR; 5'/3'-nucleotidase: surE.
* (R)-S-Lactoylglutathione <=> Methylglyoxal. (R)-S-Lactoylglutathione <=> Glutathione + Methylglyoxal (R02530, EC 4.4.1.5). Catalysed by lactoylglutathione lyase: gloA_1 (A6F68_02414).
* beta-D-Fructose 6-phosphate <=> alpha-D-Glucose 6-phosphate. alpha-D-Glucose 6-phosphate <=> beta-D-Fructose 6-phosphate (R02740, EC 5.3.1.9). Catalysed by glucose-6-phosphate isomerase: pgi.
* 3-Oxoacyl-[acyl-carrier protein] <=> (3R)-3-Hydroxyacyl-[acyl-carrier protein]. (3R)-3-Hydroxyacyl-[acyl-carrier protein] + NADP+ <=> 3-Oxoacyl-[acyl-carrier protein] + NADPH + H+ (R02767, EC 1.1.1.100). Catalysed by 3-oxoacyl-[acyl-carrier protein] reductase: fabG_1, fabG_3, fabG_4.
* (3R)-3-Hydroxyacyl-[acyl-carrier protein] <=> trans-2,3-Dehydroacyl-[acyl-carrier protein]. (3R)-3-Hydroxyacyl-[acyl-carrier protein] <=> trans-2,3-Dehydroacyl-[acyl-carrier protein] + H2O (R10208, EC 4.2.1.59). Catalysed by 3-hydroxyacyl-[acyl-carrier-protein] dehydratase: fabZ.
* UDP-N-acetylmuramoyl-L-alanine <=> UDP-N-acetylmuramoyl-L-alanyl-D-glutamate. ATP + UDP-N-acetylmuramoyl-L-alanine + D-Glutamate <=> ADP + Orthophosphate + UDP-N-acetylmuramoyl-L-alanyl-D-glutamate (R02783, EC 6.3.2.9). Catalysed by UDP-N-acetylmuramoylalanine--D-glutamate ligase: murD (A6F68_01501).
* UDP-N-acetylmuramoyl-L-alanyl-gamma-D-glutamyl-L-lysine <=> UDPMurNAc(oyl-L-Ala-D-gamma-Glu-L-Lys-D-Ala-D-Ala). ATP + UDP-N-acetylmuramoyl-L-alanyl-gamma-D-glutamyl-L-lysine + D-Alanyl-D-alanine <=> ADP + Orthophosphate + UDPMurNAc(oyl-L-Ala-D-gamma-Glu-L-Lys-D-Ala-D-Ala) (R04573, EC 6.3.2.10). Catalysed by UDP-N-acetylmuramoyl-tripeptide--D-alanyl-D-alanine ligase: murF.
* UDPMurNAc(oyl-L-Ala-D-gamma-Glu-L-Lys-D-Ala-D-Ala) <=> MurAc(oyl-L-Ala-D-gamma-Glu-L-Lys-D-Ala-D-Ala)-diphospho-undecaprenol. UDPMurNAc(oyl-L-Ala-D-gamma-Glu-L-Lys-D-Ala-D-Ala) + di-trans,poly-cis-Undecaprenyl phosphate <=> UMP + MurAc(oyl-L-Ala-D-gamma-Glu-L-Lys-D-Ala-D-Ala)-diphospho-undecaprenol (R05629, EC 2.7.8.13). Catalysed by phospho-N-acetylmuramoyl-pentapeptide-transferase: mraY.
* MurAc(oyl-L-Ala-D-gamma-Glu-L-Lys-D-Ala-D-Ala)-diphospho-undecaprenol <=> Undecaprenyl-diphospho-N-acetylmuramoyl-(N-acetylglucosamine)-L-alanyl-gamma-D-glutamyl-L-lysyl-D-alanyl-D-alanine. MurAc(oyl-L-Ala-D-gamma-Glu-L-Lys-D-Ala-D-Ala)-diphospho-undecaprenol + UDP-N-acetyl-alpha-D-glucosamine <=> Undecaprenyl-diphospho-N-acetylmuramoyl-(N-acetylglucosamine)-L-alanyl-gamma-D-glutamyl-L-lysyl-D-alanyl-D-alanine + UDP (R05662, EC 2.4.1.227). Catalysed by UDP-N-acetylglucosamine--N-acetylmuramyl-(pentapeptide) pyrophosphoryl-undecaprenol N-acetylglucosamine transferase: murG.
* XTP <=> Xanthosine 5'-phosphate. XTP + H2O <=> Xanthosine 5'-phosphate + Diphosphate (R02720, EC 3.6.1.66). Catalysed by XTP/dITP diphosphohydrolase: A6F68_02372.
* Pantetheine <=> Pantetheine 4'-phosphate. ATP + Pantetheine <=> ADP + Pantetheine 4'-phosphate (R02971, EC 2.7.1.33). Catalysed by type III pantothenate kinase: coaX.
* Reduced coenzyme F420 <=> Coenzyme F420. Coenzyme F420 + Hydrogen <=> Reduced coenzyme F420 (R03025, EC 1.12.98.1). Catalysed by coenzyme F420 hydrogenase subunit beta: A6F68_00892.
* UDP-N-acetylmuramoyl-L-alanine <=> UDP-N-acetylmuramate. ATP + UDP-N-acetylmuramate + L-Alanine <=> ADP + Orthophosphate + UDP-N-acetylmuramoyl-L-alanine (R03193, EC 6.3.2.8). Catalysed by UDP-N-acetylmuramate--alanine ligase: murC_1 (A6F68_01504), murC_2 (A6F68_02000).
* 3-Carboxy-cis,cis-muconate <=> 3,4-Dihydroxybenzoate. 3,4-Dihydroxybenzoate + Oxygen <=> 3-Carboxy-cis,cis-muconate (R01631, EC 1.13.11.3). Catalysed by protocatechuate 3,4-dioxygenase, beta subunit: pcaH (A6F68_02762).
* 3'-AMP <=> Adenosine. 3'-AMP + H2O <=> Adenosine + Orthophosphate (R01562, EC 3.1.3.6). Catalysed by 5'/3'-nucleotidase: surE.
* 3'-UMP <=> Uridine. 3'-UMP + H2O <=> Uridine + Orthophosphate (R01877, EC 3.1.3.6). Catalysed by 5'/3'-nucleotidase: surE.
* Carbamate <=> Carbamoyl phosphate. ATP + Carbamate <=> ADP + Carbamoyl phosphate (R01395, EC 6.3.5.5). Catalysed by carbamoyl-phosphate synthase large subunit: carB; carbamoyl-phosphate synthase small subunit: carA.
* D-Allose 6-phosphate <=> D-Allulose 6-phosphate (R09030, EC 5.3.1.6). Catalysed by ribose 5-phosphate isomerase B: ywlF.
* L-Selenocysteine <=> L-Alanine + Hydrogen selenide. L-Selenocysteine + Reduced acceptor <=> Hydrogen selenide + L-Alanine + Acceptor (R03599, EC 4.4.1.16). Catalysed by cysteine desulfurase / selenocysteine lyase: csd (A6F68_00530).
* Glutaminyl-tRNA <=> L-Glutamyl-tRNA(Gln). Glutaminyl-tRNA + L-Glutamate + Orthophosphate + ADP <=> L-Glutamyl-tRNA(Gln) + L-Glutamine + ATP + H2O (R03905, EC 6.3.5.7). Catalysed by aspartyl-tRNA(Asn)/glutamyl-tRNA(Gln) amidotransferase subunit A: gatA_1 (A6F68_01426); aspartyl-tRNA(Asn)/glutamyl-tRNA(Gln) amidotransferase subunit B: gatB (A6F68_01428); aspartyl-tRNA(Asn)/glutamyl-tRNA(Gln) amidotransferase subunit C: gatC (A6F68_01425).
* 3'-CMP <=> Cytidine. 3'-CMP + H2O <=> Cytidine + Orthophosphate (R02370, EC 3.1.3.6). Catalysed by 5'/3'-nucleotidase: surE.
* 3-Hydroxyisovaleryl-CoA <=> 3-Methylcrotonyl-CoA. 3-Hydroxyisovaleryl-CoA <=> 3-Methylcrotonyl-CoA + H2O (R04137, EC 4.2.1.17). Catalysed by enoyl-CoA hydratase: echA8_3.
* alpha-D-Galactosyl-(1->4)-beta-D-galactosyl-(1->4)-beta-D-glucosyl-(1<->1)-ceramide <=> Lactosylceramide. alpha-D-Galactosyl-(1->4)-beta-D-galactosyl-(1->4)-beta-D-glucosyl-(1<->1)-ceramide + H2O <=> D-Galactose + Lactosylceramide (R03618, EC 3.2.1.22). Catalysed by alpha-galactosidase: agaA_1, agaA_2, rafA.
* (2S,3S)-3-Hydroxy-2-methylbutanoyl-CoA <=> 2-Methylbut-2-enoyl-CoA. (2S,3S)-3-Hydroxy-2-methylbutanoyl-CoA <=> 2-Methylbut-2-enoyl-CoA + H2O (R04204, EC 4.2.1.17). Catalysed by enoyl-CoA hydratase: echA8_3.
* 2-Methylbut-2-enoyl-CoA <=> (S)-2-Methylbutanoyl-CoA. (S)-2-Methylbutanoyl-CoA + Acceptor <=> 2-Methylbut-2-enoyl-CoA + Reduced acceptor (R03172, EC 1.3.8.7). Catalysed by acyl-CoA dehydrogenase: mmgC_2, acrC_3, acd_1, A6F68_02196, acrC_4, bbsG.
* 2-Hydroxy-2-hydropyrone-4,6-dicarboxylate <=> 2-Pyrone-4,6-dicarboxylate. 2-Hydroxy-2-hydropyrone-4,6-dicarboxylate + NAD+ <=> 2-Pyrone-4,6-dicarboxylate + NADH + H+ (R04278, EC 1.1.1.312). Catalysed by 2-hydroxy-4-carboxymuconate semialdehyde hemiacetal dehydrogenase: ligC.
* 2-Pyrone-4,6-dicarboxylate <=> (1E)-4-Oxobut-1-ene-1,2,4-tricarboxylate. 2-Pyrone-4,6-dicarboxylate + H2O <=> (1E)-4-Oxobut-1-ene-1,2,4-tricarboxylate (R04277, EC 3.1.1.57). Catalysed by 2-pyrone-4,6-dicarboxylate lactonase: ligI (A6F68_01086).
* (1E)-4-Oxobut-1-ene-1,2,4-tricarboxylate <=> (1E,3E)-4-Hydroxybuta-1,3-diene-1,2,4-tricarboxylate (R07839, EC 5.3.2.8). Catalysed by 4-oxalomesaconate tautomerase: galD (A6F68_01085).
* 2-Hydroxy-2-hydropyrone-4,6-dicarboxylate <=> 2-Pyrone-4,6-dicarboxylate. 2-Hydroxy-2-hydropyrone-4,6-dicarboxylate + NADP+ <=> 2-Pyrone-4,6-dicarboxylate + NADPH + H+ (R04279, EC 1.1.1.312). Catalysed by 2-hydroxy-4-carboxymuconate semialdehyde hemiacetal dehydrogenase: ligC.
* 4-Carboxy-4-hydroxy-2-oxoadipate <=> (1E)-4-Oxobut-1-ene-1,2,4-tricarboxylate. 4-Carboxy-4-hydroxy-2-oxoadipate <=> (1E)-4-Oxobut-1-ene-1,2,4-tricarboxylate + H2O (R04478, EC 4.2.1.83). Catalysed by 4-oxalmesaconate hydratase: A6F68_01081.
* Phenylpropanoate <=> cis-3-(Carboxy-ethyl)-3,5-cyclo-hexadiene-1,2-diol. Phenylpropanoate + Oxygen + NADH + H+ <=> cis-3-(Carboxy-ethyl)-3,5-cyclo-hexadiene-1,2-diol + NAD+ (R06782, EC 1.14.12.19). Catalysed by 3-phenylpropionate/trans-cinnamate dioxygenase ferredoxin reductase component: fdr.
* L-Selenocystathionine <=> Selenohomocysteine. L-Selenocystathionine + H2O <=> Selenohomocysteine + Ammonia + Pyruvate (R04941, EC 4.4.1.13). Catalysed by cysteine-S-conjugate beta-lyase: metC.
* Selenohomocysteine <=> L-Selenomethionine. Selenohomocysteine + 5-Methyltetrahydropteroyltri-L-glutamate <=> L-Selenomethionine + Tetrahydropteroyltri-L-glutamate (R09365, EC 2.1.1.13). Catalysed by 5-methyltetrahydrofolate--homocysteine methyltransferase: metH_1, metH_2.
* L-Selenomethionine <=> Methaneselenol. L-Selenomethionine + H2O <=> Methaneselenol + Ammonia + 2-Oxobutanoate (R04770, EC 4.4.1.11). Catalysed by methionine-gamma-lyase: mdeA.
* L-Selenomethionine <=> Selenomethionyl-tRNA(Met). ATP + L-Selenomethionine + tRNA(Met) <=> AMP + Diphosphate + Selenomethionyl-tRNA(Met) (R04773, EC 6.1.1.10). Catalysed by methionyl-tRNA synthetase: metG (A6F68_02155).
* Guanosine 3'-phosphate <=> Guanosine. Guanosine 3'-phosphate + H2O <=> Guanosine + Orthophosphate (R02148, EC 3.1.3.6). Catalysed by 5'/3'-nucleotidase: surE.
* trans-3-Chloroallyl aldehyde <=> trans-3-Chloro-2-propene-1-ol. trans-3-Chloro-2-propene-1-ol + NAD+ <=> trans-3-Chloroallyl aldehyde + NADH + H+ (R05233, EC 1.1.1.1). Catalysed by S-(hydroxymethyl)glutathione dehydrogenase / alcohol dehydrogenase: flhA, adhD.
* trans-3-Chloro-2-propene-1-ol <=> trans-1,3-Dichloropropene. trans-1,3-Dichloropropene + H2O <=> trans-3-Chloro-2-propene-1-ol + Hydrochloric acid (R05367, EC 3.8.1.5). Catalysed by haloalkane dehalogenase: dhmA (A6F68_01339), dhaAF (A6F68_02625).
* cis-3-Chloroallyl aldehyde <=> cis-3-Chloro-2-propene-1-ol. cis-3-Chloro-2-propene-1-ol + NAD+ <=> cis-3-Chloroallyl aldehyde + NADH + H+ (R05234, EC 1.1.1.1). Catalysed by S-(hydroxymethyl)glutathione dehydrogenase / alcohol dehydrogenase: flhA, adhD.
* cis-3-Chloro-2-propene-1-ol <=> cis-1,3-Dichloropropene. cis-1,3-Dichloropropene + H2O <=> cis-3-Chloro-2-propene-1-ol + Hydrochloric acid (R05368, EC 3.8.1.5). Catalysed by haloalkane dehalogenase: dhmA, dhaAF.
* 2-Chloroethanol <=> 1,2-Dichloroethane. 1,2-Dichloroethane + H2O <=> 2-Chloroethanol + Hydrochloric acid (R05284, EC 3.8.1.5). Catalysed by haloalkane dehalogenase: dhmA, dhaAF.
* Chloroacetic acid <=> Glycolate. Chloroacetic acid + H2O <=> Glycolate + Hydrochloric acid (R05287, EC 3.8.1.2). Catalysed by 2-haloacid dehalogenase: gph_1 (A6F68_00026).
* Adipyl-CoA <=> 5-Carboxy-2-pentenoyl-CoA. Adipyl-CoA + FAD <=> 5-Carboxy-2-pentenoyl-CoA + FADH2 (R06943, EC 1.3.99.-). Catalysed by acyl-CoA dehydrogenase: acrC_1 (A6F68_00319).
* cis-2-Chloro-4-carboxymethylenebut-2-en-1,4-olide <=> 2-Chloromaleylacetate. cis-2-Chloro-4-carboxymethylenebut-2-en-1,4-olide + H2O <=> 2-Chloromaleylacetate (R05511, EC 3.1.1.45). Catalysed by carboxymethylenebutenolidase: clcD, A6F68_00781.
* L-Allothreonine <=> Glycine. L-Allothreonine <=> Glycine + Acetaldehyde (R06171, EC 4.1.2.48). Catalysed by threonine aldolase: ltaE.
* 4-Fluoromuconolactone <=> 2-Maleylacetate. 4-Fluoromuconolactone + H2O <=> 2-Maleylacetate + Hydrofluoric acid (R08121, EC 3.1.1.45). Catalysed by carboxymethylenebutenolidase: clcD, A6F68_00781.
* Linamarin <=> Acetone cyanohydrin. Linamarin + H2O <=> Acetone cyanohydrin + beta-D-Glucose (R10040, EC 3.2.1.21). Catalysed by beta-glucosidase: bglX_2.
* (S)-2-Aminobutanoate <=> 2-Oxobutanoate. (S)-2-Aminobutanoate + 2-Oxoglutarate <=> 2-Oxobutanoate + L-Glutamate (R10991, EC 2.6.1.42). Catalysed by branched-chain amino acid aminotransferase: ilvE.
* (S)-2-Aminobutanoate <=> gamma-L-Glutamyl-L-2-aminobutyrate. ATP + L-Glutamate + (S)-2-Aminobutanoate <=> ADP + Orthophosphate + gamma-L-Glutamyl-L-2-aminobutyrate (R10993, EC 6.3.2.2). Catalysed by glutamate---cysteine ligase: gshA.
* gamma-L-Glutamyl-L-2-aminobutyrate <=> Ophthalmate. ATP + gamma-L-Glutamyl-L-2-aminobutyrate + Glycine <=> ADP + Orthophosphate + Ophthalmate (R10994, EC 6.3.2.3). Catalysed by glutathione synthase: gshB.
* Acyl-[acyl-carrier protein] <=> Acyl phosphate. Acyl-[acyl-carrier protein] + Orthophosphate <=> Acyl phosphate + Acyl-carrier protein (R12240, EC 2.3.1.274). Catalysed by phosphate acyltransferase: plsX (A6F68_01822).
* Daidzin <=> Daidzein. Daidzin + H2O <=> Daidzein + beta-D-Glucose (R13051, EC 3.2.1.21). Catalysed by beta-glucosidase: bglX_2.
* Acyl-[acyl-carrier protein] + Malonyl-[acyl-carrier protein] <=> 3-Oxoacyl-[acyl-carrier protein] + CO2 + Acyl-carrier protein (R02768, EC 2.3.1.179). Catalysed by 3-oxoacyl-[acyl-carrier-protein] synthase II: fabF.
* 1,3,4,6-Tetrachloro-1,4-cyclohexadiene + H2O <=> 2,4,5-Trichloro-2,5-cyclohexadiene-1-ol + Hydrochloric acid (R05369, EC 3.8.1.5). Catalysed by haloalkane dehalogenase: dhmA, dhaAF.
* 2,4,5-Trichloro-2,5-cyclohexadiene-1-ol + H2O <=> 2,5-Dichloro-2,5-cyclohexadiene-1,4-diol + Hydrochloric acid (R05370, EC 3.8.1.5). Catalysed by haloalkane dehalogenase: dhmA, dhaAF.

Other genes on the map
* A6F68_01114: hypothetical protein [K00404; EC 7.1.1.9]
* A6F68_01113: Cytochrome C oxidase, mono-heme subunit/FixO [K00405]
* ccoP (A6F68_01111): Cbb3-type cytochrome c oxidase subunit CcoP [K00406]
* A6F68_01112: Cbb3-type cytochrome oxidase component FixQ [K00407]
* petA (A6F68_00613): Ubiquinol-cytochrome c reductase iron-sulfur subunit [K00411; EC 7.1.1.8]
* petB (A6F68_00612): Cytochrome b [K00412]
* fbcH (A6F68_00611): Cytochrome b/c1 [K00413]
* atpB (A6F68_02410): ATP synthase subunit a [K02108]
* atpF (A6F68_02407): ATP synthase subunit b precursor [K02109]
* atpF2 (A6F68_02408): ATP synthase subunit b 2 [K02109]
* atpE (A6F68_02409): ATP synthase subunit c [K02110]
* atpA (A6F68_01790): ATP synthase subunit alpha [K02111; EC 7.1.2.2, 7.2.2.1]
* atpD (A6F68_01788): ATP synthase subunit beta [K02112; EC 7.1.2.2, 7.2.2.1]
* atpH (A6F68_01791): ATP synthase subunit delta [K02113]
* atpC (A6F68_01787): ATP synthase epsilon chain [K02114]
* atpG (A6F68_01789): ATP synthase gamma chain [K02115]
* ctaG (A6F68_01631): Cytochrome c oxidase assembly protein CtaG [K02258]
* ctaD (A6F68_01627): Cytochrome c oxidase subunit 1 [K02274; EC 7.1.1.9]
* ctaC (A6F68_01626): Cytochrome c oxidase subunit 2 precursor [K02275; EC 7.1.1.9]
* ctaE (A6F68_01632): Cytochrome c oxidase subunit 3 [K02276; EC 7.1.1.9]
* ftsI (A6F68_01497): Peptidoglycan synthase FtsI [K03587; EC 3.4.16.4]
* pbpF_2 (A6F68_02427): Penicillin-binding protein 1F [K03814; EC 2.4.99.28]
* pbpG (A6F68_00160): Penicillin-binding protein 2D [K05366; EC 2.4.99.28, 3.4.16.4]
* pbpF_1 (A6F68_01459): Penicillin-binding protein 1F [K05366; EC 2.4.99.28, 3.4.16.4]
* mrcA (A6F68_02260): Penicillin-binding protein 1A [K05366; EC 2.4.99.28, 3.4.16.4]
* pbp (A6F68_02332): Beta-lactam-inducible penicillin-binding protein [K05515; EC 3.4.16.4]
* dacA (A6F68_02152): D-alanyl-D-alanine carboxypeptidase DacA precursor [K07258; EC 3.4.16.4]
* dac (A6F68_02461): D-alanyl-D-alanine carboxypeptidase precursor [K07259; EC 3.4.16.4, 3.4.21.-]
* A6F68_00181: Cytochrome c2 iso-2 [K08738]
* cycM (A6F68_01189): Cytochrome c-552 [K08738]
* yicI (A6F68_00073): Alpha-xylosidase [K15922; EC 3.2.1.199]
* msuD (A6F68_00070): Methanesulfonate monooxygenase [K26058; EC 1.14.14.181]

The pathway described above: Metabolic pathways - Tsuneonella dongtanensis
KEGG pathway ado01100

Modules complete in this genome
* Valine/isoleucine biosynthesis, pyruvate => valine / 2-oxobutanoate => isoleucine (M00019)
* Serine biosynthesis, glycerate-3P => serine (M00020)
* Cysteine biosynthesis, serine => cysteine (M00021)
* Shikimate pathway, phosphoenolpyruvate + erythrose-4P => chorismate (M00022)
* Tryptophan biosynthesis, chorismate => tryptophan (M00023)
* Phenylalanine biosynthesis, chorismate => phenylpyruvate => phenylalanine (M00024)
* Tetrahydrofolate biosynthesis, GTP => THF (M00126)
* Histidine biosynthesis, PRPP => histidine (M00026)
* Ornithine biosynthesis, glutamate => ornithine (M00028)
* De novo purine biosynthesis, PRPP + glutamine => IMP (M00048)
* Adenine ribonucleotide biosynthesis, IMP => ADP,ATP (M00049)
* Guanine ribonucleotide biosynthesis, IMP => GDP,GTP (M00050)
* Pyrimidine ribonucleotide biosynthesis, UMP => UDP/UTP,CDP/CTP (M00052)
* Cytochrome c oxidase, cbb3-type (M00156)
* Deoxyribonucleotide biosynthesis, ADP/GDP/CDP/UDP => dATP/dGTP/dCTP/dUTP (M00053)
* Tyrosine biosynthesis, chorismate => arogenate => tyrosine (M00040)
* beta-Oxidation, acyl-CoA synthesis (M00086)
* NADH:quinone oxidoreductase, prokaryotes (M00144)
* Succinate dehydrogenase, prokaryotes (M00149)
* Citrate cycle, first carbon oxidation, oxaloacetate => 2-oxoglutarate (M00010)
* Citrate cycle, second carbon oxidation, 2-oxoglutarate => oxaloacetate (M00011)
* Glyoxylate cycle (M00012)
* PRPP biosynthesis, ribose-5P => PRPP (M00005)
* NAD biosynthesis, aspartate => quinolinate => NAD (M00115)
* Glutathione biosynthesis, glutamate => glutathione (M00118)
* Pentose phosphate pathway, non-oxidative phase, fructose-6P => ribose-5P (M00007)
* Entner-Doudoroff pathway, glucose-6P => glyceraldehyde-3P + pyruvate (M00008)
* Citrate cycle (TCA cycle, Krebs cycle) (M00009)
* Proline biosynthesis, glutamate => proline (M00015)
* Lysine biosynthesis, succinyl-DAP pathway, aspartate => lysine (M00016)
* Threonine biosynthesis, aspartate => homoserine => threonine (M00018)
* Coenzyme A biosynthesis, pantothenate => CoA (M00120)
* Lycopene biosynthesis, geranylgeranyl-PP => lycopene (M00097)
* Propanoyl-CoA metabolism, propanoyl-CoA => succinyl-CoA (M00741)
* Cytochrome bc1 complex respiratory unit (M00151)
* Cytochrome c oxidase, prokaryotes (M00155)
* UDP-Glc biosynthesis, Glc => UDP-Glc (M00549)
* Glycine cleavage system (M00621)
* Isoleucine biosynthesis, threonine => 2-oxobutanoate => isoleucine (M00570)
* F-type ATPase, prokaryotes and chloroplasts (M00157)
* Leucine biosynthesis, 2-oxoisovalerate => 2-oxoisocaproate (M00432)
* Fatty acid biosynthesis, initiation (M00082)
* Fatty acid biosynthesis, elongation (M00083)
* CAM (Crassulacean acid metabolism), dark (M00168)
* Pyruvate oxidation, pyruvate => acetyl-CoA (M00307)
* beta-Oxidation (M00087)
* Phosphatidylethanolamine (PE) biosynthesis, PA => PS => PE (M00093)
* CAM (Crassulacean acid metabolism), light (M00169)
* Arginine biosynthesis, ornithine => arginine (M00844)
* Glycogen degradation, glycogen => glucose-6P (M00855)
* dTDP-L-Rha biosynthesis, Glc-1P => dTDP-L-Rha (M00793)
* Glycogen biosynthesis, glucose-1P => glycogen/starch (M00854)
* Lipoic acid biosynthesis, plants and bacteria, octanoyl-ACP => dihydrolipoyl-E2/H (M00881)
* Molybdenum cofactor biosynthesis, GTP => molybdenum cofactor (M00880)
* Pyrimidine deoxyribonucleotide biosynthesis, UDP => dTTP (M00938)
* Proline degradation, proline => glutamate (M00970)
* UDP-GlcNAc biosynthesis, prokaryotes, Fru-6P => UDP-GlcNAc (M00909)
* UDP-MurNAc biosynthesis, Fru-6P => UDP-MurNAc (M00995)
* UDP-GlcA/GalA biosynthesis, UDP-Glc => UDP-GlcA => UDP-GalA (M00999)
* UDP-ManNAcA biosynthesis, UDP-GlcNAc => UDP-ManNAcA (M01014)
* Zeaxanthin biosynthesis, lycopene => beta-carotene => zeaxanthin (M01045)
* GDP-Man biosynthesis, Fru-6P => GDP-Man (M01000)

Related pathways
* Glycolysis / Gluconeogenesis; Citrate cycle (TCA cycle); Pentose phosphate pathway; Pentose and glucuronate interconversions; Fructose and mannose metabolism; Galactose metabolism; Ascorbate and aldarate metabolism; Fatty acid biosynthesis; Fatty acid degradation; Mycolic acid biosynthesis; Steroid biosynthesis; Ubiquinone and other terpenoid-quinone biosynthesis; Oxidative phosphorylation; Arginine biosynthesis; Purine metabolism; Pyrimidine metabolism; Alanine, aspartate and glutamate metabolism; Glycine, serine and threonine metabolism; Monobactam biosynthesis; Cysteine and methionine metabolism; Valine, leucine and isoleucine degradation; Valine, leucine and isoleucine biosynthesis; Lysine biosynthesis; Lysine degradation; Arginine and proline metabolism; Carbapenem biosynthesis; Histidine metabolism; Tyrosine metabolism; Phenylalanine metabolism; Chlorocyclohexane and chlorobenzene degradation; Benzoate degradation; Fluorobenzoate degradation; Tryptophan metabolism; Phenylalanine, tyrosine and tryptophan biosynthesis; Novobiocin biosynthesis; beta-Alanine metabolism; Taurine and hypotaurine metabolism; Selenocompound metabolism; Cyanoamino acid metabolism; D-Amino acid metabolism; Glutathione metabolism; Starch and sucrose metabolism; Other types of O-glycan biosynthesis; Mannose type O-glycan biosynthesis; Amino sugar and nucleotide sugar metabolism; Streptomycin biosynthesis; Polyketide sugar unit biosynthesis; Acarbose and validamycin biosynthesis; Lipopolysaccharide biosynthesis; O-Antigen nucleotide sugar biosynthesis; Exopolysaccharide biosynthesis; Peptidoglycan biosynthesis; Teichoic acid biosynthesis; Glycerolipid metabolism; Inositol phosphate metabolism; Glycerophospholipid metabolism; Sphingolipid metabolism; Pyruvate metabolism; Toluene degradation; Polycyclic aromatic hydrocarbon degradation; Chloroalkane and chloroalkene degradation; Naphthalene degradation; Aminobenzoate degradation; Glyoxylate and dicarboxylate metabolism; Nitrotoluene degradation; Propanoate metabolism; Styrene degradation; Butanoate metabolism; C5-Branched dibasic acid metabolism; One carbon pool by folate; Methane metabolism; Carbon fixation by Calvin cycle; Other carbon fixation pathways; Thiamine metabolism; Riboflavin metabolism; Vitamin B6 metabolism; Nicotinate and nicotinamide metabolism; Pantothenate and CoA biosynthesis; Biotin metabolism; Lipoic acid metabolism; Folate biosynthesis; Porphyrin metabolism; Terpenoid backbone biosynthesis; Carotenoid biosynthesis; Pinene, camphor and geraniol degradation; Nitrogen metabolism; Sulfur metabolism; Caprolactam degradation; Degradation of flavonoids; Biosynthesis of various plant secondary metabolites; Biosynthesis of unsaturated fatty acids
